filtered-Reactions.tbl (DriesClose/Validation-PaRMMoSaHN): PWY-8086-GS
Organism: an organism or community that the file does not name
8 reactions and 9 genes.

1. (S)-Lactate:NAD+ oxidoreductase, EC 1.1.1.27
   NAD + L-Lactate <-> H+ + Pyruvate + NADH  (cytosol)
   Genes: MAHDIM_02510 or MAHDIM_02850 or MAHDIM_06440 or MAHDIM_07580
   KEGG R00703; MetaNetX MNXR101040

2. Pyruvate:carbon-dioxide ligase (ADP-forming), EC 6.4.1.1
   Pyruvate + ATP + H2CO3 -> Phosphate + H+ + ADP + Oxaloacetate  (cytosol)
   Genes: MAHDIM_03765
   KEGG R00344; MetaNetX MNXR102391

3. 3-Mercaptolactate:NAD+ oxidoreductase, EC 1.1.1.27
   NAD + 3-Mercaptolactate <-> H+ + NADH + Mercaptopyruvate  (cytosol)
   Genes: MAHDIM_02510 or MAHDIM_02850 or MAHDIM_06440 or MAHDIM_07580
   KEGG R03104; MetaNetX MNXR107949

4. fumarate reductase, EC 1.3.5.4
   Fumarate + Menaquinol 8 -> Succinate + Menaquinone 8  (cytosol)
   Genes: (MAHDIM_02485 or MAHDIM_07070 or MAHDIM_07075) and MAHDIM_06420

5. succinate dehydrogenase (menaquinol 7:0 proton), EC 1.3.5.4
   Fumarate [cytosol] + mql7 [extracellular space] <-> Succinate [cytosol] + Menaquinone 7 [extracellular space]
   Genes: (MAHDIM_02485 or MAHDIM_07070 or MAHDIM_07075) and MAHDIM_06420

6. fumarate reductase, EC 1.3.5.4
   Fumarate + 2-Demethylmenaquinol 8 -> Succinate + 2-Demethylmenaquinone 8  (cytosol)
   Genes: (MAHDIM_02485 or MAHDIM_07070 or MAHDIM_07075) and MAHDIM_06420

7. fumarate reductase, EC 1.3.5.4
   Fumarate + Menaquinol6 -> Succinate + Menaquinone6  (cytosol)
   Genes: (MAHDIM_02485 or MAHDIM_07070 or MAHDIM_07075) and MAHDIM_06420

8. succinate dehydrogenase (methylmenaquinol 7: 0proton), EC 1.3.5.4
   Fumarate [cytosol] + methymenaquinol 7 [extracellular space] -> Succinate [cytosol] + methylmenaquinone 7 [extracellular space]
   Genes: (MAHDIM_02485 or MAHDIM_07070 or MAHDIM_07075) and MAHDIM_06420